N-glycan degradation in Cutibacterium acnes HL050PA1
Subsystem of AGORA2 Cutibacterium acnes HL050PA1, a genome-scale metabolic model of Cutibacterium acnes HL050PA1, version 2.01. It holds 7 reactions and 7 genes.

1. Acylneuraminyl hydrolase
   N-acetylneuraminate + GT1b <-> GQ1 + Water  (cytosol)
   Genes: HMPREF9598_RS05965

2. Acylneuraminyl hydrolase
   N-acetylneuraminate + D-galactosyl-N-acylsphingosine + proton <-> N-Acetylneuraminyl-Galactosylceramide + Water  (cytosol)
   Genes: HMPREF9598_RS05965

3. beta-D-mannoside mannohydrolase
   beta-D-Mannoside + Water <-> D-Mannose + ROH  (cytosol)
   Genes: WP_002517802.1 or HMPREF9598_RS05770

4. D-Glucoside glucohydrolase, EC 3.2.1.20, 3.2.1.22
   D-Glucoside + Water <-> D-glucose + ROH  (cytosol)
   Genes: WP_002517802.1 or HMPREF9598_RS05770

5. beta-L-galactose-1-phosphate phosphohydrolase
   D-galactopyranose 1-phosphate + Water <-> L-Galactose + hydrogenphosphate  (cytosol)
   Genes: WP_032500099.1

6. D-Fuconate hydro-lyase
   D-Fuconate <-> 2-Dehydro-3-deoxy-D-fuconate + Water  (cytosol)
   Genes: WP_002518528.1

7. D-Galactosyl-N-acetyl-D-galactosaminyl-(N-acetylneuraminyl)-D- galactosyl-D-glucosylceramide galactohydrolase
   ganglioside GM1 + Water <-> N-Acetyl-D-galactosaminyl-1,4-beta-N-acetylneuraminyl-2,3-alpha-D- galactosyl-1,4-beta-D-glucosylceramide + D-Galactose  (cytosol)
   Genes: HMPREF9598_RS03150 or HMPREF9598_RS03155